One subsystem of filtered-Reactions.tbl (DriesClose/Validation-PaRMMoSaHN), a genome-scale metabolic model of an organism or community that the file does not name: 9 reactions and 3 genes.

reaction | equation | compartment | EC | gene rule | PMID
alpha-D-Glucose 1-phosphate 1,6-phosphomutase | Glucose-1-phosphate <-> D-glucose-6-phosphate | cytosol | 5.4.2.2, 2.7.5.1 | NOEMGP_11010 | -
D-glucose-6-phosphate aldose-ketose-isomerase | D-glucose-6-phosphate <-> D-fructose-6-phosphate | cytosol | 5.3.1.9 | NOEMGP_13320 | -
beta-D-Glucose 6-phosphate ketol-isomerase | beta-D-Glucose 6-phosphate <-> D-fructose-6-phosphate | cytosol | 5.3.1.9 | NOEMGP_13320 | -
alpha-D-Glucose 6-phosphate ketol-isomerase | D-glucose-6-phosphate <-> beta-D-Glucose 6-phosphate | cytosol | 5.3.1.9 | NOEMGP_13320 | -
alpha-D-glucose 1,6-phosphomutase | Glucose-1-phosphate <-> beta-D-Glucose 6-phosphate | cytosol | 5.4.2.2, 2.7.5.1 | NOEMGP_11010 | -
D-Ribose 1,5-phosphomutase | Ribose 1-phosphate <-> ribose-5-phosphate | cytosol | 5.4.2.7, 2.7.5.6 | NOEMGP_05600 or NOEMGP_11010 | -
alpha-D-Hexose 1-phosphate 1,6-phosphomutase | alpha-D-Hexose 1-phosphate <-> alpha-D-Hexose 6-phosphate | cytosol | 5.4.2.2, 2.7.5.1 | NOEMGP_11010 | -
D-Ribose 1,5-phosphomutase | Ribose 1-phosphate <-> alpha-D-Ribose 5-phosphate | cytosol | 5.4.2.7, 2.7.5.6 | NOEMGP_05600 or NOEMGP_11010 | -
alpha-D-Glucose 6-phosphate ketol-isomerase | 6-O-phosphonato-alpha-D-glucopyranose <-> 6-O-phosphonato-beta-D-fructofuranose | cytosol | 5.3.1.9 | NOEMGP_13320 | -

Subsystem: sucrose degradation IV (sucrose phosphorylase)